Cardiolipin Biosynthesis CL(i-12:0/13:0/18:0/22:0) (SMP0669548)

Organism: Rattus norvegicus
Category: Metabolite Pathway / Metabolic
Propagated by homology from SMP0227971

Summary
Cardiolipin (CL) is an important component of the inner mitochondrial membrane where it constitutes about 20% of the total lipid composition. It is essential for the optimal function of numerous enzymes that are involved in mitochondrial energy metabolism (Wikipedia). Cardiolipin biosynthesis occurs mainly in the mitochondria, but there also exists an alternative synthesis route for CDP-diacylglycerol that takes place in the endoplasmic reticulum. This second route may supplement this pathway. All membrane-localized enzymes are coloured dark green in the image. First, dihydroxyacetone phosphate (or glycerone phosphate) from glycolysis is used by the cytosolic enzyme glycerol-3-phosphate dehydrogenase [NAD(+)] to synthesize sn-glycerol 3-phosphate. Second, the mitochondrial outer membrane enzyme glycerol-3-phosphate acyltransferase esterifies an acyl-group to the sn-1 position of sn-glycerol 3-phosphate to form 1-acyl-sn-glycerol 3-phosphate (lysophosphatidic acid or LPA). Third, the enzyme 1-acyl-sn-glycerol-3-phosphate acyltransferase converts LPA into phosphatidic acid (PA or 1,2-diacyl-sn-glycerol 3-phosphate) by esterifying an acyl-group to the sn-2 position of the glycerol backbone. PA is then transferred to the inner mitochondrial membrane to continue cardiolipin synthesis. Fourth, magnesium-dependent phosphatidate cytidylyltransferase catalyzes the conversion of PA into CDP-diacylglycerol. Fifth, CDP-diacylglycerol--glycerol-3-phosphate 3-phosphatidyltransferase synthesizes phosphatidylglycerophosphate (PGP). Sixth, phosphatidylglycerophosphatase and protein-tyrosine phosphatase dephosphorylates PGP to form phosphatidylglycerol (PG). Last, cardiolipin synthase catalyzes the synthesis of cardiolipin by transferring a phosphatidyl group from a second CDP-diacylglycerol to PG. It requires a divalent metal cation cofactor.

References
PMID 15057822, PMID 22673903, PMID 15489334, PMID 15632090